De Novo Triacylglycerol Biosynthesis TG(18:4(6Z,9Z,12Z,15Z)/22:0/22:1(13Z)) (SMP0067390, PW068400)

Organism: Mus musculus
Category: Metabolite Pathway / Metabolic

Description
A triglyceride (TG, triacylglycerol, TAG, or triacylglyceride) is an ester derived from glycerol and three fatty acids. Triglycerides are the main constituents of body fat in humans and other animals, as well as vegetable fat. They are also present in the blood to enable the bidirectional transference of adipose fat and blood glucose from the liver, and are a major component of human skin oils (Wikipedia). De novo biosynthesis of triglycerides is also known as the phosphatidic acid pathway, and it is mainly associated with the liver and adipose tissue. All membrane-localized enzymes are coloured dark green in the image. First, dihydroxyacetone phosphate (or glycerone phosphate) from glycolysis is used by the cytosolic enzyme glycerol-3-phosphate dehydrogenase [NAD(+)] to synthesize sn-glycerol 3-phosphate. Second, the mitochondrial outer membrane enzyme glycerol-3-phosphate acyltransferase esterifies an acyl-group to the sn-1 position of sn-glycerol 3-phosphate to form 1-acyl-sn-glycerol 3-phosphate (lysophosphatidic acid or LPA). The next three steps are localized to the endoplasmic reticulum membrane. The enzyme 1-acyl-sn-glycerol-3-phosphate acyltransferase converts LPA into phosphatidic acid (1,2-diacyl-sn-glycerol 3-phosphate) by esterifying an acyl-group to the sn-2 position of the glycerol backbone. Next, magnesium-dependent phosphatidate phosphatase catalyzes the conversion of phosphatidic acid into diacylglycerol. Last, the enzyme diacylglycerol O-acyltransferase synthesizes triacylglycerol from diacylglycerol and a fatty acyl-CoA.

Proteins
Diacylglycerol O-acyltransferase 1 (Dgat1, Q9Z2A7); Glycerol-3-phosphate acyltransferase 1, mitochondrial (Gpam, Q61586); Phosphatidate phosphatase LPIN1 (Lpin1, Q91ZP3); 1-acyl-sn-glycerol-3-phosphate acyltransferase beta (Agpat2, Q8K3K7); Glycerol-3-phosphate dehydrogenase [NAD(+)], cytoplasmic (Gpd1, P13707)

Metabolites
Coenzyme A; DG(18:4(6Z,9Z,12Z,15Z)/22:0/0:0); Dihydroxyacetone phosphate; Docosanoyl-CoA; Erucoyl-CoA; Glycerol 3-phosphate; Hydrogen Ion; LPA(18:4(6Z,9Z,12Z,15Z)/0:0); NAD; NADH; PA(18:4(6Z,9Z,12Z,15Z)/22:0); Phosphate; Stearidonoyl-CoA; TG(18:4(6Z,9Z,12Z,15Z)/22:0/22:1(13Z)); Water

Reactions and transport
1. NADH + Dihydroxyacetone phosphate + Hydrogen Ion => NAD + Glycerol 3-phosphate; enzyme: Glycerol-3-phosphate dehydrogenase [NAD(+)], cytoplasmic (Gpd1)
2. Glycerol 3-phosphate + Stearidonoyl-CoA => Coenzyme A + LPA(18:4(6Z,9Z,12Z,15Z)/0:0); enzyme: Glycerol-3-phosphate acyltransferase 1, mitochondrial (Gpam)
3. Transport: LPA(18:4(6Z,9Z,12Z,15Z)/0:0) [Mitochondrial Outer Membrane] => LPA(18:4(6Z,9Z,12Z,15Z)/0:0) [Endoplasmic Reticulum Membrane]
4. Docosanoyl-CoA + LPA(18:4(6Z,9Z,12Z,15Z)/0:0) => Coenzyme A + PA(18:4(6Z,9Z,12Z,15Z)/22:0); enzyme: 1-acyl-sn-glycerol-3-phosphate acyltransferase beta (Agpat2)
5. Water + PA(18:4(6Z,9Z,12Z,15Z)/22:0) => DG(18:4(6Z,9Z,12Z,15Z)/22:0/0:0) + Phosphate; enzyme: Phosphatidate phosphatase LPIN1 (Lpin1)
6. DG(18:4(6Z,9Z,12Z,15Z)/22:0/0:0) + Erucoyl-CoA => Coenzyme A + TG(18:4(6Z,9Z,12Z,15Z)/22:0/22:1(13Z)); enzyme: Diacylglycerol O-acyltransferase 1 (Dgat1)

Linked pathways
Glycolysis via Dihydroxyacetone phosphate

References
PMID 8944226, PMID 3027100, PMID 3755721, PMID 3015943, PMID 11792863, PMID 11138012, PMID 16141072